Lipopolysaccharide biosynthesis in Pseudomonas luteola
Subsystem of 47886.11 (emmamglass/ProbioticsAndWomensHealth), a genome-scale metabolic model of Pseudomonas luteola. It holds 21 reactions and 22 genes.
The model file names no subsystems; reactions are grouped by the subsystem or pathway that their identifiers have in BiGG, VMH, KEGG or MetaCyc, so a group may be only a fragment of its pathway.
Identifiers like plul:FOB45_25235 are KEGG genes, often of other species, which seem to stand in for this genome's matching genes.

1. D-Glycero-Alpha-D-Manno-Heptose 1,7-Bisphosphate 7-Phosphohydrolase, EC 3.1.3.83
   (5R)-5-[(1R)-1-hydroxy-2-(phosphonatooxy)ethyl]-1-O-phosphonato-alpha-D-lyxopyranose + H2O ⇌ 1-O-phosphonato-D-glycero-alpha-D-manno-heptopyranose + Phosphate  (cytosol)
   Genes: plul:FOB45_25235

2. Udp-2,3-Diacylglucosamine Pyrophosphatase, EC 3.6.1.54
   UDP-2,3-bis(3-hydroxytetradecanoyl)glucosamine + H2O → UMP + Lipid X + 2 H+  (cytosol)
   Genes: plul:FOB45_13055

3. Udp-2,3-Bis(3-Hydroxytetradecanoyl)Glucosamine:2,3-Bis-(3-Hydroxytetradecanoyl)-Alpha-D-Glucosaminyl-1-Phosphate 2,3-Bis(3-Hydroxytetradecanoyl)-Glucosaminyltransferase, EC 2.4.1.182
   UDP-2,3-bis(3-hydroxytetradecanoyl)glucosamine + Lipid X ⇌ Lipid A disaccharide + UDP  (cytosol)
   Genes: bacc:BRDCF_p905 or plul:FOB45_20040

4. Lipid-A 4'-Kinase, EC 2.7.1.130
   Lipid A disaccharide + ATP ⇌ Lipid IV(A) + ADP + H+  (cytosol)
   Genes: paeu:BN889_03330 or net:Neut_2110 or plul:FOB45_18405

5. Cmp-3-Deoxy-D-Manno-Oct-2-Ulosonate:Lipid Iva 3-Deoxy-D-Manno-Oct-2-Ulosonate Transferase, EC 2.4.99.12
   CMP-KDO + Lipid IV(A) ⇌ KDO-lipid IV(A) + CMP + H+  (cytosol)
   Genes: hhl:Halha_2401 or plul:FOB45_21615

6. Atp:(Kdo)-Lipid Iva 3-Deoxy-Alpha-D-Manno-Oct-2-Ulopyranose 4-Phosphotransferase, EC 2.7.1.166
   KDO-lipid IV(A) + ATP ⇌ 4-O-Phospho-alpha-Kdo-(2->6)-lipid IVA + ADP + H+  (cytosol)
   Genes: pca:Pcar_1269 or hhu:AR456_00095

7. Cmp-3-Deoxy-D-Manno-Oct-2-Ulosonate:(Kdo)-Lipid Iva 3-Deoxy-D-Manno-Oct-2-Ulosonate Transferase, EC 2.4.99.13
   CMP-KDO + KDO-lipid IV(A) ⇌ kdo2-lipid iva + CMP + H+  (cytosol)
   Genes: hhl:Halha_2401 or plul:FOB45_21615

8. LAUROYLACYLTRAN-RXN, EC 2.3.1.-, 2.3.1.241
   kdo2-lipid iva + Dodecanoyl-ACP ⇌ Lauroyl-KDO2-lipid IV(A) + ACP  (cytosol)
   Genes: plul:FOB45_11365 or plul:FOB45_25215

9. Endotoxin Synthesis (myristoyl transferase), EC 2.3.1.-
   kdo2-lipid a + ACP ⇌ Lauroyl-KDO2-lipid IV(A) + Myristoyl-ACP  (cytosol)

10. (R)-3-Hydroxytetradecanoly-[Acyl-Carrier-Protein]:Udp-N-Acetyl-Glucosamine 3-O-(3-Hydroxytetradecanoyl)Transferase, EC 2.3.1.129
   UDP-N-acetylglucosamine + HMA + H+ ⇌ UDP-3-O-(beta-hydroxymyristoyl)-N-acetylglucosamine + ACP  (cytosol)
   Genes: plul:FOB45_20045

11. LpxC deacetylase, EC 3.5.1.108
   H2O + UDP-3-O-(beta-hydroxymyristoyl)-N-acetylglucosamine ⇌ UDP-3-O-(beta-hydroxymyristoyl)-D-glucosamine + Acetate  (cytosol)
   Genes: plul:FOB45_10420

12. (3R)-3-Hydroxymyristoyl-[Acyl-Carrier Protein]:Udp-3-O-[(3R)-3-Hydroxymyristoyl]-Alpha-D-Glucosamine N-Acetyltransferase, EC 2.3.1.191
   UDP-2,3-bis(3-hydroxytetradecanoyl)glucosamine + ACP ⇌ UDP-3-O-(beta-hydroxymyristoyl)-D-glucosamine + HMA  (cytosol)
   Genes: plul:FOB45_20055

13. 2-Dehydro-3-deoxy-D-octonate-8-phosphate, EC 2.5.1.55, 4.1.2.16
   D-Arabinose5-phosphate + H2O + Phosphoenolpyruvate → 3-Deoxy-D-manno-octulosonate8-phosphate + Phosphate  (cytosol)
   Genes: plul:FOB45_20010

14. 3-Deoxy-Manno-Octulosonate-8-Phosphatase, EC 3.1.3.45
   H2O + 3-Deoxy-D-manno-octulosonate8-phosphate → Phosphate + KDO  (cytosol)

15. CTP:3-deoxy-D-manno-octulosonate cytidylyltransferase, EC 2.7.7.38
   KDO + CTP → CMP-KDO + PPi + H+  (cytosol)
   Genes: plul:FOB45_18395 or lyj:FKV23_08795

16. sedoheptulose 7-phosphate isomerase, EC 5.3.1.28
   Sedoheptulose7-phosphate ⇌ D-Glycero-D-manno-heptose7-phosphate  (cytosol)
   Genes: plul:FOB45_11330 or plul:FOB45_10320

17. D-glycero-D-manno-heptose 7-phosphate kinase, EC 2.7.1.167
   D-Glycero-D-manno-heptose7-phosphate + ATP ⇌ D-Glycero-D-manno-heptose1-7-bisphosphate + ADP + H+  (cytosol)
   Genes: plul:FOB45_21645

18. D-Glycero-Beta-D-Manno-Heptose 1,7-Bisphosphate 7-Phosphohydrolase, EC 3.1.3.82
   H2O + D-Glycero-D-manno-heptose1-7-bisphosphate ⇌ Phosphate + D-Glycero-D-manno-heptose1-phosphate  (cytosol)
   Genes: plul:FOB45_25235

19. D-glycero-D-manno-hepose 1-phosphate adenyltransferase, EC 2.7.7.70
   D-Glycero-D-manno-heptose1-phosphate + ATP → PPi + ADP-D-glycero-D-manno-heptose  (cytosol)
   Genes: plul:FOB45_21645

20. ADP-D-glycero-D-manno-heptose 6-epimerase, EC 5.1.3.20
   ADP-D-glycero-D-manno-heptose ⇌ ADP-L-glycero-D-manno-heptose  (cytosol)

21. D-glycero-alpha-D-manno-heptose 7-phosphate aldose-ketose-isomerase, EC 5.3.1.28
   Sedoheptulose7-phosphate ⇌ (5R)-5-[(1R)-1-hydroxy-2-(phosphonatooxy)ethyl]-alpha-D-lyxopyranose  (cytosol)
   Genes: plul:FOB45_11330 or plul:FOB45_10320